Organism: Saccharomyces cerevisiae S288C
Source: YMDB

Proteins:
Probable 1-acyl-sn-glycerol-3-phosphate acyltransferase (SLC1, YDL052C, P33333); Glycerol-3-phosphate O-acyltransferase 1 (GPT1, YBL011W, P32784); Glycerol-3-phosphate O-acyltransferase 2 (GPT2, YKR067W, P36148); Lysophospholipid acyltransferase (ALE1, YOR175C, Q08548); CDP-diacylglycerol--glycerol-3-phosphate 3-phosphatidyltransferase (PGS1, YCL004W, P25578); Phosphatidate cytidylyltransferase (CDS1, YBR029C, P38221); Cardiolipin synthase (CRD1, YDL142C, Q07560); Lipase 5 (TGL5, YOR081C, Q12043); Lipase 4 (TGL4, YKR089C, P36165); Phosphatidylglycerophosphatase GEP4, mitochondrial (GEP4, YHR100C, P38812); Taz1p (N1NWI7); Cld1p (N1P9W4); Mitochondrial distribution and morphology protein 35 (MDM35, YKL053C-A, O60200); Mitochondrial distribution and morphology protein 10 (MDM10, YAL010C, P18409); Maintenance of mitochondrial morphology protein 1 (MMM1, YLL006W, P41800); Mitochondrial distribution and morphology protein 34 (MDM34, YGL219C, P53083); Phosphatidate cytidylyltransferase, mitochondrial (TAM41, YGR046W, P53230); Protein UPS1, mitochondrial (UPS1, YLR193C, Q05776); Lysophosphatidic acid:oleoyl-CoA acyltransferase 1 (LOA1, YPR139C, Q06508); Mitochondrial distribution and morphology protein 12 (MDM12, YOL009C, Q92328)

Metabolites:
Coenzyme A; Glycerol 3-phosphate; Pyrophosphate; LPA(16:0/0:0); Cytidine triphosphate; Palmityl-CoA; Dihydroxyacetone phosphate; Cytidine monophosphate; NADPH; NADP; hexadec-2-enoyl-CoA; palmitoyl-CoA; hydron; water; phosphate; PA(16:0/16:1(9Z)); CL(10:0/14:0/14:1(9Z)/24:1(9Z)); 1-MLCL(0:0/10:0/14:0/14:1(9Z)); 2-MLCL(10:0/14:0/14:1(9Z)/0:0); CDP-DG(10:0/14:0); CDP-DG(14:1(9Z)/24:1(9Z)); PA(10:0/14:0); PGP(16:0/16:0); PG(16:0/16:0); Glycerone phosphate

Reactions of these enzymes among the pathway's metabolites:
1. PA(10:0/14:0) + Hydrogen Ion + Cytidine triphosphate => Pyrophosphate + CDP-DG(10:0/14:0); enzyme: Phosphatidate cytidylyltransferase (CDS1), Phosphatidate cytidylyltransferase, mitochondrial (TAM41)
2. CDP-DG(10:0/14:0) + Glycerol 3-phosphate => PGP(16:0/16:0) + Hydrogen Ion + Cytidine monophosphate; enzyme: CDP-diacylglycerol--glycerol-3-phosphate 3-phosphatidyltransferase (PGS1)
3. PGP(16:0/16:0) + water => phosphate + PG(16:0/16:0); enzyme: Phosphatidylglycerophosphatase GEP4, mitochondrial (GEP4)
4. PG(16:0/16:0) + CDP-DG(14:1(9Z)/24:1(9Z)) => Cytidine monophosphate + Hydrogen Ion + CL(10:0/14:0/14:1(9Z)/24:1(9Z)); enzyme: Cardiolipin synthase (CRD1)
5. CL(10:0/14:0/14:1(9Z)/24:1(9Z)) => 1-MLCL(0:0/10:0/14:0/14:1(9Z)); enzyme: Cld1p (N1P9W4)
6. 2-MLCL(10:0/14:0/14:1(9Z)/0:0) => CL(10:0/14:0/14:1(9Z)/24:1(9Z)); enzyme: Taz1p (N1NWI7)

Pathway: Cardiolipin Biosynthesis CL(10:0/14:0/14:1(9Z)/24:1(9Z)) (PW004047)